KBase model GCF_000270205.1: Alternate Carbon Metabolism
Organism: Candidatus Arthromitus sp. SFB-mouse-Japan
4 reactions and 6 genes.
The model file names no subsystems; reactions are grouped by the subsystem or pathway that their identifiers have in BiGG, VMH, KEGG or MetaCyc, so a group may be only a fragment of its pathway.

1. Acetyl-CoA:maltose O-acetyltransferase (rxn01133_c0), EC 2.3.1.79
   Acetyl-CoA + Maltose -> CoA + Acetyl-maltose  (cytosol)
   Genes: SFBM_RS05000
   KEGG R06251

2. D-Mannitol-1-phosphate:NAD+ 5-oxidoreductase (rxn00546_c0), EC 1.1.1.17
   NAD + D-mannitol-1-phosphate <-> NADH + H+ + D-fructose-6-phosphate  (cytosol)
   Genes: SFBM_RS01135
   KEGG R00758

3. Arbutin 6-phosphate glucohydrolase (rxn08025_c0), EC 3.2.1.86
   H2O + Arbutin-6P <-> D-glucose-6-phosphate + Quinol  (cytosol)
   Genes: SFBM_RS05170 and SFBM_RS03660 and SFBM_RS03710 and SFBM_RS03715

4. allantoate amidohydrolase (rxn08114_c0), EC 3.5.3.9
   CO2 + 2 NH3 + Ureidoglycolate -> 2 H2O + 2 H+ + Allantoate  (cytosol)

Genes: SFBM_RS05000, SFBM_RS01135, SFBM_RS05170, SFBM_RS03660, SFBM_RS03710, SFBM_RS03715